peptidoglycan recycling I in Ectocarpus
Subsystem of phaeogem Ectocarpus sp3 FEMALE, a genome-scale metabolic model of Ectocarpus. It holds 4 reactions and 10 genes.

reaction | equation | compartment | EC | gene rule | PMID
2.3.1.157-RXN: Acetyl-CoA:D-glucosamine-1-phosphate N-acetyltransferase | acetyl-CoA + α-D-glucosamine 1-phosphate -> N-acetyl-α-D-glucosamine 1-phosphate + CoA + H+ | cytosol | - | Ecto_sp3_F_contig13489_2626_1 | -
NAG1P-URIDYLTRANS-RXN: UTP:N-acetyl-alpha-D-glucosamine-1-phosphate uridylyltransferase | UTP + N-acetyl-α-D-glucosamine 1-phosphate + H+ -> UDP-N-acetyl-α-D-glucosamine + diphosphate | cytosol | - | (Ecto_sp3_F_contig10163_248_1) or (Ecto_sp3_F_contig2162_6503_1) or (Ecto_sp3_F_contig693_15023_1) or (Ecto_sp3_F_contig6389_14435_1) or (Ecto_sp3_F_contig3336_9559_1) or (Ecto_sp3_F_contig13489_2626_1) or (Ecto_sp3_F_contig914_17306_1) | -
UDPNACETYLGLUCOSAMENOLPYRTRANS-RXN: Phosphoenolpyruvate:UDP-N-acetyl-D-glucosamine | UDP-N-acetyl-α-D-glucosamine + phosphoenolpyruvate -> UDP-N-acetyl-α-D-glucosamine-enolpyruvate + phosphate | cytosol | - | Ecto_sp3_F_contig9318_17446_1 | -
RXN0-5226: beta-N-acetylhexosaminidase | N-acetyl-β-D-glucosamine-1,6-anhydro-N-acetyl-β-D-muramate + H2O -> N-acetyl-β-D-glucosamine + 1,6-anhydro-N-acetyl-β-muramate | cytosol | - | (Ecto_sp3_F_contig18007_5085_1) or (Ecto_sp3_F_contig19558_5752_1) | -